AGORA2 Cellulomonas massiliensis JC225: Pyrimidine catabolism
Organism: Cellulomonas massiliensis JC225
9 reactions and 4 genes.

- dUTP + Water → dUMP + proton + Diphosphate in the cytosol. DUTP Diphosphatase (EC 3.6.1.-, 3.6.1.23, 3.6.1.9), encoded by HGCM_RS18125. Rhea 10251; KEGG R02100; MetaNetX MNXR97822.
- dUMP + Water → Deoxyuridine + hydrogenphosphate in the cytosol. 5-Nucleotidase (dUMP) (EC 3.1.3.5, 3.1.3.89), encoded by HGCM_RS13675. Rhea 29358; KEGG R02102; MetaNetX MNXR102028.
- Water + UMP → hydrogenphosphate + Uridine in the cytosol. 5-Nucleotidase (UMP) (EC 3.1.3.5), encoded by HGCM_RS13675. Rhea 29362; KEGG R00963; MetaNetX MNXR102032.
- dCMP + Water → Deoxycytidine + hydrogenphosphate in the cytosol. 5-Nucleotidase (dCMP) (EC 3.1.3.5, 3.1.3.89), encoded by HGCM_RS13675. Rhea 29366; KEGG R01664; MetaNetX MNXR102033.
- Deoxycytidine + Water + proton → Deoxyuridine + Ammonium in the cytosol. Deoxycytidine Deaminase (EC 3.5.4.5), encoded by HGCM_RS00450. Rhea 13436; KEGG R02485; MetaNetX MNXR97207.
- CMP + Water → Cytidine + hydrogenphosphate in the cytosol. 5-Nucleotidase (CMP) (EC 3.1.3.5, 3.1.3.91), encoded by HGCM_RS13675. Rhea 29370; KEGG R00511; MetaNetX MNXR102034.
- Cytidine + Water + proton → Ammonium + Uridine in the cytosol. Cytidine Deaminase (EC 3.5.4.5), encoded by HGCM_RS00450. Rhea 16072; KEGG R01878; MetaNetX MNXR97039.
- dTMP + Water → hydrogenphosphate + Thymidine in the cytosol. 5-Nucleotidase (dTMP) (EC 3.1.3.35, 3.1.3.5, 3.1.3.89), encoded by HGCM_RS13675. Rhea 11083; KEGG R01569; MetaNetX MNXR102035.
- hydrogenphosphate + Thymidine ⇌ 2-Deoxy-D-ribose 1-phosphate + Thymine in the cytosol. Thymidine Phosphorylase (EC 2.4.2.2, 2.4.2.4), encoded by HGCM_RS00445. KEGG R01570; MetaNetX MNXR104887.

Genes: HGCM_RS00450, HGCM_RS18125, HGCM_RS13675, HGCM_RS00445